Fatty acid oxidation in an organism or community that the file does not name (part 1 of 2)
Subsystem of BC07_30 (blhansen/GEM_method_review), a genome-scale metabolic model of an organism or community that the file does not name. It holds 213 reactions and 41 genes.
The model file names no subsystems; reactions are grouped by the subsystem or pathway that their identifiers have in BiGG, VMH, KEGG or MetaCyc, so a group may be only a fragment of its pathway.

1. fatty-acyl-ACP hydrolase (FA120ACPH)
   Dodecanoyl-[acyl-carrier protein] + H2O ⇌ acyl-carrier protein + dodecanoate + H+  (cytoplasm)
   Genes: HGNC:25625

2. fatty-acyl-ACP hydrolase (FA160ACPH)
   H2O + palmitoyl-[acyl-carrier protein] ⇌ acyl-carrier protein + H+ + palmitate  (cytoplasm)
   Genes: HGNC:25625 or HGNC:3594

3. fatty-acyl-ACP hydrolase (FA161ACPH)
   H2O + trans-Hexadec-2-enoyl-[acp] ⇌ acyl-carrier protein + H+ + palmitoleate  (cytoplasm)
   Genes: HGNC:25625

4. Beta oxidation  fatty acid (FAOXC1811601m)
   5 coenzyme A(4-) + 4 FAD + 5 H2O + 5 NAD(1-) + trans-2-octadecenoyl-CoA → 5 acetyl-CoA(4-) + 4 FADH2(2-) + 5 H+ + 5 NADH(2-) + octanoyl-CoA(4-)  (mitochondrion)
   Genes: HGNC:89 or HGNC:90

5. RE1531 (RE1531M)
   3-oxolinoleoyl-CoA + coenzyme A(4-) ⇌ cis,cis-palmito-7,10-dienoyl-CoA + acetyl-CoA(4-)  (mitochondrion)
   Genes: HGNC:4801 or HGNC:4803 or HGNC:83

6. RE1517 (RE1517M)
   cis,cis-palmito-7,10-dienoyl-CoA + FAD ⇌ trans,cis,cis-2,7,10-hexadecatrienoyl-CoA + FADH2(2-)  (mitochondrion)
   Genes: HGNC:88

7. RE1522 (RE1522M)
   trans,cis,cis-2,7,10-hexadecatrienoyl-CoA + H2O ⇌ (3S)-3-hydroxy-cis,cis-palmito-7,10-dienoyl-CoA  (mitochondrion)
   Genes: HGNC:3151 or HGNC:3247 or HGNC:4801 or HGNC:4803

8. RE1525 (RE1525M)
   (3S)-3-hydroxy-cis,cis-palmito-7,10-dienoyl-CoA + NAD(1-) ⇌ 3-oxo-cis,cis-7,10-hexadecadienoyl-CoA + H+ + NADH(2-)  (mitochondrion)
   Genes: HGNC:4799 or HGNC:4800 or (HGNC:4801 and HGNC:4803)

9. RE1532 (RE1532M)
   3-oxo-cis,cis-7,10-hexadecadienoyl-CoA + coenzyme A(4-) ⇌ cis,cis-myristo-5,8-dienoyl-CoA + acetyl-CoA(4-)  (mitochondrion)
   Genes: HGNC:4801 or HGNC:4803 or HGNC:83

10. RE1518 (RE1518M)
   cis,cis-myristo-5,8-dienoyl-CoA + FAD ⇌ trans-2-cis,cis-5,8-tetradecatrienoyl-CoA + FADH2(2-)  (mitochondrion)
   Genes: HGNC:88

11. RE1521 (RE1521M)
   trans-2-cis,cis-5,8-tetradecatrienoyl-CoA + H2O ⇌ 3(S)-hydroxy-5Z,8Z-tetradecadienoyl-CoA  (mitochondrion)
   Genes: HGNC:3151 or HGNC:3247 or HGNC:4801 or HGNC:4803

12. RE1526 (RE1526M)
   3(S)-hydroxy-5Z,8Z-tetradecadienoyl-CoA + NAD(1-) ⇌ 3-oxo-cis,cis-5,8-tetradecadienoyl-CoA + H+ + NADH(2-)  (mitochondrion)
   Genes: HGNC:4799 or HGNC:4800 or (HGNC:4801 and HGNC:4803)

13. RE1533 (RE1533M)
   3-oxo-cis,cis-5,8-tetradecadienoyl-CoA + coenzyme A(4-) + 4 H+ ⇌ (3Z,6Z)-dodecadienoyl-CoA + acetyl-CoA(4-)  (mitochondrion)
   Genes: HGNC:4801 or HGNC:4803 or HGNC:83

14. RE1573 (RE1573M)
   (3Z,6Z)-dodecadienoyl-CoA ⇌ (2-trans,6-cis)-dodeca-2,6-dienoyl-CoA  (mitochondrion)
   Genes: HGNC:14601 or HGNC:2703

15. RE1520 (RE1520M)
   H2O + (2-trans,6-cis)-dodeca-2,6-dienoyl-CoA ⇌ (3S)-3-hydroxydodec-cis-6-enoyl-CoA + 4 H+  (mitochondrion)
   Genes: HGNC:3151 or HGNC:3247 or HGNC:4801 or HGNC:4803

16. RE1527 (RE1527M)
   (3S)-3-hydroxydodec-cis-6-enoyl-CoA + NAD(1-) ⇌ 3-oxolaur-6-cis-enoyl-CoA + H+ + NADH(2-)  (mitochondrion)
   Genes: HGNC:4799 or HGNC:4800 or (HGNC:4801 and HGNC:4803)

17. RE1534 (RE1534M)
   3-oxolaur-6-cis-enoyl-CoA + coenzyme A(4-) + 4 H+ ⇌ acetyl-CoA(4-) + cis-dec-4-enoyl-CoA  (mitochondrion)
   Genes: HGNC:4801 or HGNC:4803 or HGNC:83

18. RE3626 (RE3626M)
   cis-dec-4-enoyl-CoA + dioxygen → (2-trans,4-cis)-deca-2,4-dienoyl-CoA + hydrogen peroxide  (mitochondrion)

19. reduction(C10:2-->C10:1)m (FAOXC102C101m)
   (2-trans,4-cis)-deca-2,4-dienoyl-CoA + NADPH(4-) → trans-dec-3-enoyl-CoA(4-) + 3 H+ + NADP(3-)  (mitochondrion)
   Genes: HGNC:2753

20. fatty acid beta oxidation(C10:1-->C10:2)m (FAOXC101C102m)
   cis-dec-4-enoyl-CoA + FAD → (2-trans,4-cis)-deca-2,4-dienoyl-CoA + FADH2(2-)  (mitochondrion)
   Genes: HGNC:119 or HGNC:89

21. RE1516 (RE1516M)
   FAD + linoleoyl-CoA ⇌ trans,cis,cis-2,9,12-octadecatrienoyl-CoA + FADH2(2-)  (mitochondrion)
   Genes: HGNC:88

22. RE1523 (RE1523M)
   trans,cis,cis-2,9,12-octadecatrienoyl-CoA + H2O ⇌ (3S)-3-hydroxylinoleoyl-CoA  (mitochondrion)
   Genes: HGNC:3151 or HGNC:3247 or HGNC:4801 or HGNC:4803

23. RE0512 (RE0512M)
   (3S)-3-hydroxylinoleoyl-CoA + NAD(1-) → 3-oxolinoleoyl-CoA + H+ + NADH(2-)  (mitochondrion)
   Genes: HGNC:3247 or HGNC:4799 or HGNC:4800 or HGNC:4801 or HGNC:4803 or HGNC:5213

24. RE2998 (RE2998M)
   cis,cis-myristo-5,8-dienoyl-CoA + dioxygen → trans-2-cis,cis-5,8-tetradecatrienoyl-CoA + hydrogen peroxide  (mitochondrion)
   Genes: HGNC:119

25. EC:1.3.3.6 (r1448)
   4 H+ + octanoyl-CoA(4-) + coenzyme Q10 → trans-oct-2-enoyl-CoA + ubiquinol-10  (mitochondrion)
   Genes: HGNC:119 or HGNC:121

26. trans-Oct-2-enoyl-CoA reductase Fatty acid elongation in mitochondria EC:1.3.1.38 (r0633)
   trans-oct-2-enoyl-CoA + NADPH(4-) → 3 H+ + NADP(3-) + octanoyl-CoA(4-)  (mitochondrion)
   Genes: HGNC:19691

27. Beta oxidation of med/long chain fatty acid (FAOXC8060m)
   coenzyme A(4-) + FAD + H2O + NAD(1-) + octanoyl-CoA(4-) → acetyl-CoA(4-) + FADH2(2-) + H+ + hexanoyl-CoA(4-) + NADH(2-)  (mitochondrion)
   Genes: (HGNC:4801 and HGNC:4803 and HGNC:88) or (HGNC:4801 and HGNC:4803 and HGNC:89)

28. EC:1.3.3.6 (r1450)
   4 H+ + hexanoyl-CoA(4-) + coenzyme Q10 → trans-hex-2-enoyl-CoA + ubiquinol-10  (mitochondrion)
   Genes: HGNC:119 or HGNC:121

29. fatty acid beta oxidation(C6:1-->C4:0)m (FAOXC61C4m)
   coenzyme A(4-) + H2O + trans-hex-2-enoyl-CoA + NAD(1-) → acetyl-CoA(4-) + butyryl-CoA(4-) + 5 H+ + NADH(2-)  (mitochondrion)
   Genes: HGNC:3151 and HGNC:4799 and HGNC:83

30. transport of butyryl carnitine in the mitochondrial matrix for final hydrolysis (C4CRNCPT2)
   O-butanoylcarnitine + coenzyme A(4-) ⇌ butyryl-CoA(4-) + (R)-carnitine  (mitochondrion)
   Genes: HGNC:2330

31. hexanoyl(n-C6:0)-CoA transport (HEXCOAACBP)
   hexanoyl-CoA(4-) [mitochondrion] → hexanoyl-CoA(4-) [cytoplasm]
   Genes: HGNC:2690

32. production of hexanoylcarnitine (C60CPT1)
   (R)-carnitine + hexanoyl-CoA(4-) ⇌ O-hexanoylcarnitine + coenzyme A(4-)  (cytoplasm)
   Genes: HGNC:18540 or HGNC:2328 or HGNC:2329

33. transport of hexanoyl carnitine into the extra cellular fluid (C6CRNe)
   O-hexanoylcarnitine [cytoplasm] → O-hexanoylcarnitine [extracellular space]

34. production of 3-OHdecanoylcarnitinec (C10OHc)
   (S)-3-hydroxydecanoyl-CoA(4-) + (R)-carnitine ⇌ 3-hydroxydecanoylcarnitine + coenzyme A(4-)  (cytoplasm)
   Genes: HGNC:18540 or HGNC:2328 or HGNC:2329

35. transport of 3-hydroxydecanoyl carnitine into extra cellular space (DECCRNe)
   3-hydroxydecanoylcarnitine [cytoplasm] → 3-hydroxydecanoylcarnitine [extracellular space]

36. production of 3-hydroxytetradeca dienoyl carnitine (C142OHc)
   3-hydroxy trans5,8tetradecadienoyl coa + (R)-carnitine ⇌ 3-hydroxy trans5,8tetradecadienoyl carnitine + coenzyme A(4-)  (cytoplasm)
   Genes: HGNC:18540 or HGNC:2328 or HGNC:2329

37. excretion of C14:2-OH (C142OHe)
   3-hydroxy trans5,8tetradecadienoyl carnitine [cytoplasm] → 3-hydroxy trans5,8tetradecadienoyl carnitine [extracellular space]

38. production of isovalerylcarnitine (C50CPT1)
   (R)-carnitine + isovaleryl-CoA(4-) ⇌ coenzyme A(4-) + isovaleryl carnitine  (cytoplasm)
   Genes: HGNC:18540 or HGNC:2328 or HGNC:2329

39. production of octanoylcarnitine (C80CPT1)
   (R)-carnitine + octanoyl-CoA(4-) ⇌ O-octanoyl-L-carnitine + coenzyme A(4-)  (cytoplasm)
   Genes: HGNC:18540 or HGNC:2328 or HGNC:2329

40. transport of octanoyl carnitine into the extra cellular space (C8CRNe)
   O-octanoyl-L-carnitine [cytoplasm] → O-octanoyl-L-carnitine [extracellular space]

41. transport of isovaleryl carnitine into the extra cellular space (IVCRNe)
   isovaleryl carnitine [cytoplasm] → isovaleryl carnitine [extracellular space]

42. Beta oxidation of med/long chain fatty acid (FAOXC6040m)
   coenzyme A(4-) + FAD + H2O + hexanoyl-CoA(4-) + NAD(1-) → acetyl-CoA(4-) + butyryl-CoA(4-) + FADH2(2-) + H+ + NADH(2-)  (mitochondrion)
   Genes: (HGNC:4801 and HGNC:4803 and HGNC:88) or (HGNC:4801 and HGNC:4803 and HGNC:89) or (HGNC:4801 and HGNC:4803 and HGNC:90) or (HGNC:4801 and HGNC:4803 and HGNC:91)

43. Beta oxidation of fatty acid (FAOXC183806m)
   5 coenzyme A(4-) + 5 H2O + gamma-linolenoyl-CoA(4-) + 5 NAD(1-) + 2 dioxygen → 5 acetyl-CoA(4-) + 2 hydrogen peroxide + 5 H+ + 5 NADH(2-) + octanoyl-CoA(4-)  (mitochondrion)
   Genes: HGNC:89 or HGNC:90

44. Palmitoyl-CoA:oxygen 2-oxidoreductase Fatty acid metabolism EC:1.3.3.6 EC:1.3.99.3 (r0310)
   palmitoyl-CoA(4-) + coenzyme Q10 → (E)-hexadec-2-enoyl-CoA(4-) + ubiquinol-10  (mitochondrion)
   Genes: HGNC:119 or HGNC:121 or HGNC:88 or HGNC:89 or HGNC:92

45. Palmitoyl-CoA:L-carnitine O-palmitoyltransferase Fatty acid metabolism EC:2.3.1.21 (r0438)
   (R)-carnitine + linoleoyl-CoA ⇌ coenzyme A(4-) + O-linoelaidylcarnitine  (endoplasmic reticulum)

46. fatty acid activation(C16DC)er (FAOXC16DCr)
   ATP(4-) + coenzyme A(4-) + hexadecanedioic acid → AMP(2-) + 2 H+ + hexadecanedioylcoa + diphosphate(3-)  (endoplasmic reticulum)
   Genes: HGNC:16526

47. transport of hexadecanedioyl coa (HEXDICOAACBP)
   hexadecanedioylcoa [endoplasmic reticulum] ⇌ hexadecanedioylcoa [cytoplasm]
   Genes: HGNC:2690

48. transport of hexadecanedioyl coa (HEXDICOAACBPx)
   hexadecanedioylcoa [endoplasmic reticulum] → hexadecanedioylcoa [peroxisome]
   Genes: HGNC:2690

49. fatty acid beta oxidation(C16DC-->C14DC)x (FAOXC16DCC14DCx)
   coenzyme A(4-) + H2O + hexadecanedioylcoa + NAD(1-) + dioxygen → acetyl-CoA(4-) + tetradecanedioylcoa + hydrogen peroxide + H+ + NADH(2-)  (peroxisome)
   Genes: HGNC:119 and HGNC:3247 and HGNC:5213 and HGNC:82

50. RE1531 (RE1531X)
   3-oxolinoleoyl-CoA + coenzyme A(4-) ⇌ cis,cis-palmito-7,10-dienoyl-CoA + acetyl-CoA(4-)  (peroxisome)
   Genes: HGNC:82

51. RE1517 (RE1517X)
   cis,cis-palmito-7,10-dienoyl-CoA + FAD ⇌ trans,cis,cis-2,7,10-hexadecatrienoyl-CoA + FADH2(2-)  (peroxisome)

52. RE1522 (RE1522X)
   trans,cis,cis-2,7,10-hexadecatrienoyl-CoA + H2O ⇌ (3S)-3-hydroxy-cis,cis-palmito-7,10-dienoyl-CoA  (peroxisome)
   Genes: HGNC:3247

53. RE1525 (RE1525X)
   (3S)-3-hydroxy-cis,cis-palmito-7,10-dienoyl-CoA + NAD(1-) ⇌ 3-oxo-cis,cis-7,10-hexadecadienoyl-CoA + H+ + NADH(2-)  (peroxisome)
   Genes: HGNC:3247 or HGNC:5213

54. RE1532 (RE1532X)
   3-oxo-cis,cis-7,10-hexadecadienoyl-CoA + coenzyme A(4-) ⇌ cis,cis-myristo-5,8-dienoyl-CoA + acetyl-CoA(4-)  (peroxisome)
   Genes: HGNC:82

55. RE1518 (RE1518X)
   cis,cis-myristo-5,8-dienoyl-CoA + FAD ⇌ trans-2-cis,cis-5,8-tetradecatrienoyl-CoA + FADH2(2-)  (peroxisome)

56. RE1521 (RE1521X)
   trans-2-cis,cis-5,8-tetradecatrienoyl-CoA + H2O ⇌ 3(S)-hydroxy-5Z,8Z-tetradecadienoyl-CoA  (peroxisome)
   Genes: HGNC:3247

57. RE1526 (RE1526X)
   3(S)-hydroxy-5Z,8Z-tetradecadienoyl-CoA + NAD(1-) ⇌ 3-oxo-cis,cis-5,8-tetradecadienoyl-CoA + H+ + NADH(2-)  (peroxisome)
   Genes: HGNC:3247 or HGNC:5213

58. RE1533 (RE1533X)
   3-oxo-cis,cis-5,8-tetradecadienoyl-CoA + coenzyme A(4-) + 4 H+ ⇌ (3Z,6Z)-dodecadienoyl-CoA + acetyl-CoA(4-)  (peroxisome)
   Genes: HGNC:82

59. RE1573 (RE1573X)
   (3Z,6Z)-dodecadienoyl-CoA ⇌ (2-trans,6-cis)-dodeca-2,6-dienoyl-CoA  (peroxisome)
   Genes: HGNC:14601 or HGNC:5213

60. RE1520 (RE1520X)
   H2O + (2-trans,6-cis)-dodeca-2,6-dienoyl-CoA ⇌ (3S)-3-hydroxydodec-cis-6-enoyl-CoA + 4 H+  (peroxisome)
   Genes: HGNC:3247

61. RE1527 (RE1527X)
   (3S)-3-hydroxydodec-cis-6-enoyl-CoA + NAD(1-) ⇌ 3-oxolaur-6-cis-enoyl-CoA + H+ + NADH(2-)  (peroxisome)
   Genes: HGNC:3247 or HGNC:5213

62. RE1534 (RE1534X)
   3-oxolaur-6-cis-enoyl-CoA + coenzyme A(4-) + 4 H+ ⇌ acetyl-CoA(4-) + cis-dec-4-enoyl-CoA  (peroxisome)
   Genes: HGNC:82

63. RE2988 (RE2988X)
   3-oxo-dihomo-gama-linolenoyl-CoA + coenzyme A(4-) ⇌ acetyl-CoA(4-) + gamma-linolenoyl-CoA(4-)  (peroxisome)
   Genes: HGNC:82

64. RE2989 (RE2989X)
   3-oxo-6Z,9Z,12Z-octadecatrienoyl-CoA + coenzyme A(4-) ⇌ 4Z,7Z,10Z-hexadecatrienoyl-CoA + acetyl-CoA(4-)  (peroxisome)
   Genes: HGNC:82

65. RE2994 (RE2994X)
   4Z,7Z,10Z-hexadecatrienoyl-CoA + dioxygen → 2E,4Z,7Z,10Z-hexadecatetraenoyl-CoA + hydrogen peroxide  (peroxisome)
   Genes: HGNC:119 or HGNC:120 or HGNC:121

66. RE2993 (RE2993X)
   2E,4Z,7Z,10Z-hexadecatetraenoyl-CoA + H+ + NADPH(4-) ⇌ 3Z,7Z,10Z-hexadecatrienoyl-CoA + NADP(3-)  (peroxisome)
   Genes: HGNC:2754

67. RE2992 (RE2992X)
   3Z,7Z,10Z-hexadecatrienoyl-CoA ⇌ trans,cis,cis-2,7,10-hexadecatrienoyl-CoA  (peroxisome)
   Genes: HGNC:14601 or HGNC:3247

68. RE2996 (RE2996X)
   2-trans-cis,cis,cis,cis-4,8,11,14-eicosapentaenoyl-CoA + H+ + NADPH(4-) ⇌ trans-3-cis-8,11,14-eicosatetraenoyl-CoA + NADP(3-)  (peroxisome)
   Genes: HGNC:2754

69. RE3002 (RE3002X)
   trans-2-cis,cis,cis-8,11,14-eicosatetraenoyl-CoA ⇌ trans-3-cis-8,11,14-eicosatetraenoyl-CoA  (peroxisome)
   Genes: HGNC:14601 or HGNC:3247

70. RE2997 (RE2997X)
   gamma-linolenoyl-CoA(4-) + dioxygen → 2E,6Z,9Z,12Z-octadecatetraenoyl-CoA + hydrogen peroxide  (peroxisome)
   Genes: HGNC:119 or HGNC:120 or HGNC:121

71. RE2990 (RE2990X)
   2E,6Z,9Z,12Z-octadecatetraenoyl-CoA + H2O ⇌ 3(S)-hydroxy-6Z,9Z,12Z-octadecatrienoyl-CoA  (peroxisome)
   Genes: HGNC:3247

72. RE2991 (RE2991X)
   3(S)-hydroxy-6Z,9Z,12Z-octadecatrienoyl-CoA + NAD(1-) ⇌ 3-oxo-6Z,9Z,12Z-octadecatrienoyl-CoA + H+ + NADH(2-)  (peroxisome)
   Genes: HGNC:3247 or HGNC:5213

73. RE0512 (RE0512X)
   (3S)-3-hydroxylinoleoyl-CoA + NAD(1-) ⇌ 3-oxolinoleoyl-CoA + H+ + NADH(2-)  (peroxisome)
   Genes: HGNC:3247 or HGNC:5213

74. RE2987 (RE2987X)
   3(S)-hydroxy-dihomo-gama-linolenoyl-CoA + NAD(1-) ⇌ 3-oxo-dihomo-gama-linolenoyl-CoA + H+ + NADH(2-)  (peroxisome)
   Genes: HGNC:3247 or HGNC:5213

75. fatty acid beta oxidation(C10:1-->C10:2)x (FAOXC101C102x)
   cis-dec-4-enoyl-CoA + dioxygen → (2-trans,4-cis)-deca-2,4-dienoyl-CoA + hydrogen peroxide  (peroxisome)
   Genes: HGNC:119

76. fatty acid beta oxidation(C10:2-->C10:1)x (FAOXC102C101x)
   (2-trans,4-cis)-deca-2,4-dienoyl-CoA + NADPH(4-) → trans-dec-3-enoyl-CoA(4-) + 3 H+ + NADP(3-)  (peroxisome)
   Genes: HGNC:2754

77. isomerization(C10:1)x (FAOXC101x)
   trans-dec-3-enoyl-CoA(4-) → trans-dec-2-enoyl-CoA(4-)  (peroxisome)
   Genes: HGNC:14601 or HGNC:3247

78. fatty acid beta oxidation(C10:1-->C8:0)x (FAOXC101C8x)
   coenzyme A(4-) + trans-dec-2-enoyl-CoA(4-) + H2O + NAD(1-) → acetyl-CoA(4-) + H+ + NADH(2-) + octanoyl-CoA(4-)  (peroxisome)
   Genes: HGNC:3247 and HGNC:5213 and HGNC:82

79. RE1516 (RE1516X)
   FAD + linoleoyl-CoA ⇌ trans,cis,cis-2,9,12-octadecatrienoyl-CoA + FADH2(2-)  (peroxisome)

80. RE1523 (RE1523X)
   trans,cis,cis-2,9,12-octadecatrienoyl-CoA + H2O ⇌ (3S)-3-hydroxylinoleoyl-CoA  (peroxisome)
   Genes: HGNC:3247

81. fatty acid beta oxidation(C14DC-->C12DC)x (FAOXC14DCC12DCx)
   tetradecanedioylcoa + coenzyme A(4-) + H2O + NAD(1-) + dioxygen → acetyl-CoA(4-) + dodecanedioylcoa + hydrogen peroxide + H+ + NADH(2-)  (peroxisome)
   Genes: HGNC:119 and HGNC:3247 and HGNC:5213 and HGNC:82

82. fatty acid beta oxidation(C12DC-->C10DC)x (FAOXC12DCC10DCx)
   dodecanedioylcoa + coenzyme A(4-) + H2O + NAD(1-) + dioxygen → acetyl-CoA(4-) + hydrogen peroxide + H+ + NADH(2-) + sebacoylcoa  (peroxisome)
   Genes: HGNC:119 and HGNC:3247 and HGNC:5213 and HGNC:82

83. fatty acid beta oxidation(C10DC-->C8DC) (FAOXC10DCC8DCx)
   coenzyme A(4-) + H2O + NAD(1-) + dioxygen + sebacoylcoa → acetyl-CoA(4-) + hydrogen peroxide + H+ + NADH(2-) + suberylcoa  (peroxisome)
   Genes: HGNC:119 and HGNC:3247 and HGNC:5213 and HGNC:82

84. fatty acid beta oxidation(C8DC-->C6DC)x (FAOXC8DCC6DCx)
   coenzyme A(4-) + H2O + NAD(1-) + dioxygen + suberylcoa → acetyl-CoA(4-) + adipoyl-CoA + hydrogen peroxide + H+ + NADH(2-)  (peroxisome)
   Genes: HGNC:119 and HGNC:3247 and HGNC:5213 and HGNC:82

85. fatty acid beta oxidation(C6DC-->C4DC)x (FAOXC6DCC4DCx)
   adipoyl-CoA + coenzyme A(4-) + H2O + NAD(1-) + dioxygen → acetyl-CoA(4-) + hydrogen peroxide + H+ + NADH(2-) + succinyl-CoA(5-)  (peroxisome)
   Genes: HGNC:119 and HGNC:3247 and HGNC:5213 and HGNC:82

86. thioesterification of succinyl coa for release into cytosol (SUCCOAPET), EC 3.1.2.3
   H2O + succinyl-CoA(5-) → coenzyme A(4-) + H+ + succinate(2-)  (peroxisome)
   Genes: HGNC:15919 or HGNC:19748

87. fatty acid beta oxidation(C10:2-->C8:1)x (FAOXC102C81x)
   2,7-decadienoylcoa + coenzyme A(4-) + H2O + NAD(1-) → acetyl-CoA(4-) + H+ + NADH(2-) + 5-octenoylcoa  (peroxisome)
   Genes: HGNC:3247 and HGNC:5213 and HGNC:82

88. fatty acid beta oxidation(C8:1-->C6:1)x (FAOXC81C61x)
   coenzyme A(4-) + H2O + NAD(1-) + dioxygen + 5-octenoylcoa → acetyl-CoA(4-) + hydrogen peroxide + H+ + 3-hexenoylcoa + NADH(2-)  (peroxisome)
   Genes: HGNC:119 and HGNC:3247 and HGNC:5213 and HGNC:82

89. isomerization(C6:1)x (FAOXC61x)
   4 H+ + 3-hexenoylcoa → trans-hex-2-enoyl-CoA  (peroxisome)
   Genes: HGNC:14601 or HGNC:3247

90. fatty acid beta oxidation(C6:1-->C4:0)x (FAOXC61C4x)
   coenzyme A(4-) + H2O + trans-hex-2-enoyl-CoA + NAD(1-) → acetyl-CoA(4-) + butyryl-CoA(4-) + 5 H+ + NADH(2-)  (peroxisome)
   Genes: HGNC:3247 and HGNC:5213 and HGNC:82

91. fatty acid beta xoidation(C12:1-->C10)x (FAOXC121C10x)
   coenzyme A(4-) + trans-dodec-2-enoyl-CoA(4-) + H2O + NAD(1-) → acetyl-CoA(4-) + decanoyl-CoA(4-) + H+ + NADH(2-)  (peroxisome)
   Genes: HGNC:3247 and HGNC:5213 and HGNC:82

92. fatty acid beta oxidation(C12:3-->C10:2)x (FAOXC123C102x)
   2,6,9-dodecatrienoylcoa + coenzyme A(4-) + H2O + NAD(1-) → acetyl-CoA(4-) + 4,7-decadienoylcoa + H+ + NADH(2-)  (peroxisome)
   Genes: HGNC:3247 and HGNC:5213 and HGNC:82

93. fatty acid beta oxidation(C10:2-->C10:3)x (FAOXC102C103x)
   4,7-decadienoylcoa + dioxygen → 2,4,7-decatrienoylcoa + hydrogen peroxide  (peroxisome)
   Genes: HGNC:119

94. fatty acid beta oxidation(C10:3-->C10:2)x (FAOXC103C102x)
   2,4,7-decatrienoylcoa + H+ + NADPH(4-) → 3,7-decadienoylcoa + NADP(3-)  (peroxisome)
   Genes: HGNC:2754

95. isomerization(C10:2)x (FAOXC102x)
   3,7-decadienoylcoa → 2,7-decadienoylcoa  (peroxisome)
   Genes: HGNC:14601 or HGNC:3247

96. fatty acid beta oxidation(C14:2-->C12:2)x (FAOXC142C122x)
   coenzyme A(4-) + H2O + NAD(1-) + dioxygen + (3E,5Z)-tetradecadienoyl-CoA(4-) → acetyl-CoA(4-) + hydrogen peroxide + H+ + NADH(2-) + (3Z,6Z)-dodecadienoyl-CoA(4-)  (peroxisome)
   Genes: HGNC:119 and HGNC:3247 and HGNC:5213 and HGNC:82

97. isomerization(C12:2)x (FAOXC122x)
   4 H+ + (3Z,6Z)-dodecadienoyl-CoA(4-) → 2,6-dodecadienoylcoa  (peroxisome)
   Genes: HGNC:14601 or HGNC:3247

98. fatty acid beta oxidation(C12:2-->C10:1)x (FOAXC122C101x)
   2,6-dodecadienoylcoa + coenzyme A(4-) + H2O + NAD(1-) → acetyl-CoA(4-) + cis-dec-4-enoyl-CoA + H+ + NADH(2-)  (peroxisome)
   Genes: HGNC:3247 and HGNC:5213 and HGNC:82

99. fatty acid beta oxidation(C14:3-->C12:3)x (FAOXC143C123x)
   5,8,11-tetradecatrienoylcoa + coenzyme A(4-) + H2O + NAD(1-) + dioxygen → 3,6,9-dodecatrienoylcoa + acetyl-CoA(4-) + hydrogen peroxide + H+ + NADH(2-)  (peroxisome)
   Genes: HGNC:119 and HGNC:3247 and HGNC:5213 and HGNC:82

100. isomerization(C12:3)x (FAOXC123x)
   3,6,9-dodecatrienoylcoa → 2,6,9-dodecatrienoylcoa  (peroxisome)
   Genes: HGNC:14601 or HGNC:3247

101. fatty acid beta oxidation(C16:3-->C14:2)x (FAOXC163C142x)
   2,7,10-hexadecatrienoylcoa + coenzyme A(4-) + H2O + NAD(1-) → acetyl-CoA(4-) + H+ + NADH(2-) + (3E,5Z)-tetradecadienoyl-CoA(4-)  (peroxisome)
   Genes: HGNC:3247 and HGNC:5213 and HGNC:82

102. fatty acid beta oxidation(C16:4-->C14:3)x (FAOXC164C143x)
   2,7,10,13-hexadecatetraenoylcoa + coenzyme A(4-) + H2O + NAD(1-) → 5,8,11-tetradecatrienoylcoa + acetyl-CoA(4-) + H+ + NADH(2-)  (peroxisome)
   Genes: HGNC:3247 and HGNC:5213 and HGNC:82

103. fatty acid beta oxidation(C18:4-->C16:3)x (FAOXC184C163x)
   2,6,9,12-octadecatetraenoylcoa + coenzyme A(4-) + H2O + NAD(1-) → 4,7,10-hexadecatrienoylcoa + acetyl-CoA(4-) + H+ + NADH(2-)  (peroxisome)
   Genes: HGNC:3247 and HGNC:5213 and HGNC:82

104. fatty acid beta oxidation(C16:3-->C16:4)x (FAOXC163C164x)
   4,7,10-hexadecatrienoylcoa + dioxygen → hydrogen peroxide + 2,4,7,10-hexadecatetraenoylcoa  (peroxisome)
   Genes: HGNC:119

105. fatty acid beta oxidation(C16:4-->C16:3)x (FAOXC164C163x)
   H+ + 2,4,7,10-hexadecatetraenoylcoa + NADPH(4-) → 3,7,10-hexadecatrienoylcoa + NADP(3-)  (peroxisome)
   Genes: HGNC:2754

106. isomerization(C16:3)x (FAOXC163x)
   3,7,10-hexadecatrienoylcoa → 2,7,10-hexadecatrienoylcoa  (peroxisome)
   Genes: HGNC:14601 or HGNC:3247

107. fatty acid beta oxidation(C18:4-->C16:4)x (FAOXC184C164x)
   coenzyme A(4-) + H2O + NAD(1-) + dioxygen + (6Z,9Z,12Z,15Z)-octadecatetraenoyl-CoA(4-) → 4,7,10,13-hexadecatetraenoylcoa + acetyl-CoA(4-) + hydrogen peroxide + H+ + NADH(2-)  (peroxisome)
   Genes: HGNC:119 and HGNC:3247 and HGNC:5213 and HGNC:82

108. fatty acid beta oxidation(C16:4-->C16:5)x (FAOXC164C165x)
   4,7,10,13-hexadecatetraenoylcoa + dioxygen → hydrogen peroxide + 2,4,7,10,13-hexadecapentaenoylcoa  (peroxisome)
   Genes: HGNC:119

109. fatty acid beta oxidation(C16:5-->C16:4)x (FAOXC165C164x)
   H+ + 2,4,7,10,13-hexadecapentaenoylcoa + NADPH(4-) → 3,7,10,13-hexadecatetraenoylcoa + NADP(3-)  (peroxisome)
   Genes: HGNC:2754

110. isomerization(C16:4)x (FAOXC164x)
   3,7,10,13-hexadecatetraenoylcoa → 2,7,10,13-hexadecatetraenoylcoa  (peroxisome)
   Genes: HGNC:14601 or HGNC:3247

111. fatty acid beta oxidation(C20:5-->C18:4)x (FAOXC205C184x)
   coenzyme A(4-) + 2,5,8,11,14-eicosapentaenoylcoa + H2O + NAD(1-) → 3,6,9,12-octadecatetraenoylcoa + acetyl-CoA(4-) + H+ + NADH(2-)  (peroxisome)
   Genes: HGNC:3247 and HGNC:5213 and HGNC:82

112. isomerization(C18:4)x (FAOXC184x)
   3,6,9,12-octadecatetraenoylcoa → 2,6,9,12-octadecatetraenoylcoa  (peroxisome)
   Genes: HGNC:14601 or HGNC:3247

113. fatty acid beta oxidation(C22:5-->C20:4)x (FAOXC225C204x)
   2,7,10,13,16-docosapentenoylcoa + coenzyme A(4-) + H2O + NAD(1-) → acetyl-CoA(4-) + 5,8,11,14-eicosatetraenoylcoa + H+ + NADH(2-)  (peroxisome)
   Genes: HGNC:3247 and HGNC:5213 and HGNC:82

114. fatty acid beta oxidation(C20:4-->C20:5)x (FAOXC204C205x)
   5,8,11,14-eicosatetraenoylcoa + dioxygen → 2,5,8,11,14-eicosapentaenoylcoa + hydrogen peroxide  (peroxisome)
   Genes: HGNC:119

115. Beta oxidation of long chain fatty acid (FAOXC101_4Zx)
   cis-dec-4-enoyl-CoA + coenzyme A(4-) + H2O + NAD(1-) + NADPH(4-) + dioxygen → acetyl-CoA(4-) + hydrogen peroxide + NADH(2-) + NADP(3-) + octanoyl-CoA(4-)  (peroxisome)
   Genes: (HGNC:10606 and HGNC:119 and HGNC:2754 and (HGNC:3247 or HGNC:5213)) or (HGNC:119 and HGNC:2754 and (HGNC:3247 or HGNC:5213) and HGNC:82)

116. Beta oxidation of long chain fatty acid (FAOXC122_3Z_6Zx)
   C12:2 fatty acyl-coa, derived from C18:3 + coenzyme A(4-) + H2O + NAD(1-) → acetyl-CoA(4-) + cis-dec-4-enoyl-CoA + H+ + NADH(2-)  (peroxisome)
   Genes: (HGNC:10606 and (HGNC:3247 or HGNC:5213)) or ((HGNC:3247 or HGNC:5213) and HGNC:82)